Biosynthesis of secondary metabolites - Ipomoea nil (Japanese morning glory) (part 5 of 6)
KEGG pathway ini01110
Organism: Ipomoea nil (Japanese morning glory) (Eukaryotes > Plants > Eudicots > Morning-glory family)
Derived from the reference map by orthology, which does not show that the pathway is active here.

## Further reactions
Starch <=> D-Glucose 1-phosphate. Starch + Orthophosphate <=> Amylose + D-Glucose 1-phosphate (R02111, EC 2.4.1.1). Catalysed by glycogen phosphorylase: 109161029, 109171399, 109173764, 109189093; 4-alpha-glucanotransferase: 109159074, 109172425, 109182127.
Starch <=> Maltose + Dextrin. Starch <=> Dextrin + Maltose (R02112, EC 3.2.1.1, 3.2.1.2). Catalysed by alpha-amylase: 109152681, 109153080, 109153362, 109166290, PnAmy1 (109167081), 109167083, 109167084, 109167086, 109182313, 109189197; beta-amylase: 109152738, 109152926, 109153222, 109161855, 109164776, 109165167, 109169182, 109175858, 109176473, 109184711, 109184717, 109187211.
Maltodextrin <=> Maltose. Maltodextrin + H2O <=> Maltose (R11262, EC 3.2.1.1, 3.2.1.2). Catalysed by alpha-amylase: 109152681, 109153080, 109153362, 109166290, PnAmy1, 109167083, 109167084, 109167086, 109182313, 109189197; beta-amylase: 109152738, 109152926, 109153222, 109161855, 109164776, 109165167, 109169182, 109175858, 109176473, 109184711, 109184717, 109187211.
alpha,alpha-Trehalose <=> D-Glucose. alpha,alpha-Trehalose + H2O <=> 2 D-Glucose (R00010, EC 3.2.1.28). Catalysed by alpha,alpha-trehalase: 109157157.
Naringenin <=> Eriodictyol. Naringenin + [Reduced NADPH---hemoprotein reductase] + Oxygen <=> Eriodictyol + [Oxidized NADPH---hemoprotein reductase] + H2O (R02442, EC 1.14.14.82). Catalysed by flavonoid 3'-monooxygenase: Magenta (109160581).
Eriodictyol <=> Taxifolin. Eriodictyol + 2-Oxoglutarate + Oxygen <=> Taxifolin + Succinate + CO2 (R03640, EC 1.14.11.9). Catalysed by naringenin 3-dioxygenase: F3H, 109167725, 109177773.
Taxifolin <=> Quercetin. Taxifolin + 2-Oxoglutarate + Oxygen <=> Quercetin + Succinate + CO2 + H2O (R02160, EC 1.14.20.6). Catalysed by flavonol synthase: 109175998.
Isoquercitrin <=> Rutin. Isoquercitrin + UDP-L-rhamnose <=> Rutin + UDP (R04900, EC 2.4.1.159). Catalysed by flavonol-3-O-glucoside L-rhamnosyltransferase: 109173663, 109173664, 109173666, 109173669.
Dihydromyricetin <=> Myricetin. Dihydromyricetin + 2-Oxoglutarate + Oxygen <=> Myricetin + Succinate + CO2 + H2O (R06539, EC 1.14.20.6). Catalysed by flavonol synthase: 109175998.
Pentahydroxyflavanone <=> Dihydromyricetin. Pentahydroxyflavanone + 2-Oxoglutarate + Oxygen <=> Dihydromyricetin + Succinate + CO2 (R05039, EC 1.14.11.9). Catalysed by naringenin 3-dioxygenase: F3H, 109167725, 109177773.
Apigenin <=> Luteolin. Apigenin + [Reduced NADPH---hemoprotein reductase] + Oxygen <=> Luteolin + [Oxidized NADPH---hemoprotein reductase] + H2O (R06537, EC 1.14.14.82). Catalysed by flavonoid 3'-monooxygenase: Magenta.
O-Succinyl-L-homoserine <=> Succinate + L-Cystathionine. O-Succinyl-L-homoserine + L-Cysteine <=> L-Cystathionine + Succinate (R03260, EC 2.5.1.48). Catalysed by cystathionine gamma-synthase: 109180562.
Succinate <=> Succinyl-CoA. GTP + Succinate + CoA <=> GDP + Orthophosphate + Succinyl-CoA (R00432, EC 6.2.1.4). Catalysed by succinyl-CoA synthetase alpha subunit: 109155107, 109186538; succinyl-CoA synthetase beta subunit: 109161403, 109182788.
Succinate <=> Succinyl-CoA. ITP + Succinate + CoA <=> IDP + Orthophosphate + Succinyl-CoA (R00727, EC 6.2.1.4). Catalysed by succinyl-CoA synthetase alpha subunit: 109155107, 109186538; succinyl-CoA synthetase beta subunit: 109161403, 109182788.
Succinate <=> Fumarate. Quinone + Succinate <=> Hydroquinone + Fumarate (R02164, EC 1.3.5.1). Catalysed by succinate dehydrogenase (ubiquinone) flavoprotein subunit: 109151275, 109168538; succinate dehydrogenase (ubiquinone) iron-sulfur subunit: 109178349, 109180542, 109180627; succinate dehydrogenase (ubiquinone) cytochrome b560 subunit: 109168516; succinate dehydrogenase (ubiquinone) subunit 4: sdh4 (29082057).
O-Phospho-L-homoserine <=> L-Cystathionine. O-Phospho-L-homoserine + L-Cysteine <=> L-Cystathionine + Orthophosphate (R13363, EC 2.5.1.160). Catalysed by plant cystathionine gamma-synthase: 109180562.
L-Threonine <=> Glycine. L-Threonine <=> Glycine + Acetaldehyde (R00751, EC 4.1.2.48). Catalysed by threonine aldolase: 109186337.
L-Threonine <=> 2-Oxobutanoate. L-Threonine <=> 2-Oxobutanoate + Ammonia (R00996, EC 4.3.1.19). Catalysed by threonine dehydratase: 109151763, 109181166, 109181362, 109181994, 109181995.
Daidzein <=> 2'-Hydroxydaidzein. Daidzein + [Reduced NADPH---hemoprotein reductase] + Oxygen <=> 2'-Hydroxydaidzein + [Oxidized NADPH---hemoprotein reductase] + H2O (R06606, EC 1.14.14.90). Catalysed by isoflavone/4'-methoxyisoflavone 2'-hydroxylase: 109151858, 109151908, 109151909.
Pseudobaptigenin <=> 2',7-Dihydroxy-4',5'-methylenedioxyisoflavone. Pseudobaptigenin + [Reduced NADPH---hemoprotein reductase] + Oxygen <=> 2',7-Dihydroxy-4',5'-methylenedioxyisoflavone + [Oxidized NADPH---hemoprotein reductase] + H2O (R07746, EC 1.14.14.90). Catalysed by isoflavone/4'-methoxyisoflavone 2'-hydroxylase: 109151858, 109151908, 109151909.
Abscisate <=> 8'-Hydroxyabscisate. Abscisate + [Reduced NADPH---hemoprotein reductase] + Oxygen <=> 8'-Hydroxyabscisate + [Oxidized NADPH---hemoprotein reductase] + H2O (R07202, EC 1.14.14.137). Catalysed by (+)-abscisic acid 8'-hydroxylase: 109149139, 109149809, 109152675, 109153083, 109156303, 109161629, 109165388, CYP707A1 (109177228), 109193208.
dTDP-L-rhamnose <=> dTDP-4-oxo-6-deoxy-D-glucose. dTDP-L-rhamnose + NADP+ <=> dTDP-4-oxo-6-deoxy-D-glucose + NADPH + H+ (R08935, EC 1.1.1.-). Catalysed by 3,5-epimerase/4-reductase: 109152989, 109183545.
Geranyl diphosphate <=> (-)-alpha-Terpineol. Geranyl diphosphate + H2O <=> (-)-alpha-Terpineol + Diphosphate (R06421, EC 4.2.3.108). Catalysed by 1,8-cineole synthase: 109152208.
(-)-alpha-Terpineol <=> 1,8-Cineole (R06422, EC 4.2.3.108). Catalysed by 1,8-cineole synthase: 109152208.
(6E)-8-Hydroxygeraniol <=> (6E)-8-Oxogeranial. (6E)-8-Hydroxygeraniol + 2 NADP+ <=> (6E)-8-Oxogeranial + 2 NADPH + 2 H+ (R08499, EC 1.1.1.324). Catalysed by 8-hydroxygeraniol dehydrogenase: 109172721, 109180300, 109180302, 109180303, 109180304, 109180305, 109180306, 109180307, 109180308.
Geranyl diphosphate <=> all-trans-Nonaprenyl diphosphate. Geranyl diphosphate + 7 Isopentenyl diphosphate <=> all-trans-Nonaprenyl diphosphate + 7 Diphosphate (R09250, EC 2.5.1.84). Catalysed by all-trans-nonaprenyl-diphosphate synthase: 109150506, 109155754.
delta-Carotene <=> epsilon-Carotene (R07840, EC 5.5.1.18). Catalysed by lycopene epsilon-cyclase: 109148024.
beta-Carotene <=> 9-cis-beta-Carotene (R10282, EC 5.2.1.14). Catalysed by beta-carotene isomerase: 109182584.
9-cis-beta-Carotene <=> 9-cis-10'-Apo-beta-carotenal. 9-cis-beta-Carotene + Oxygen <=> 9-cis-10'-Apo-beta-carotenal + beta-Ionone (R10557, EC 1.13.11.68). Catalysed by 9-cis-beta-carotene 9',10'-cleaving dioxygenase: 109155569.
9-cis-10'-Apo-beta-carotenal <=> Carlactone. 9-cis-10'-Apo-beta-carotenal + 2 Oxygen <=> Carlactone + (2E,4E,6E)-7-Hydroxy-4-methylhepta-2,4,6-trienal (R10558, EC 1.13.11.69). Catalysed by carlactone synthase / all-trans-10'-apo-beta-carotenal 13,14-cleaving dioxygenase: 109179896.
Links Echinenone and 3'-Hydroxyechinenone. Echinenone + 2 Reduced ferredoxin + H+ + Oxygen <=> 3'-Hydroxyechinenone + 2 Oxidized ferredoxin + H2O (R07561, EC 1.14.15.24). Catalysed by beta-carotene 3-hydroxylase: CHYB.
Links 3'-Hydroxyechinenone and Adonixanthin. 3'-Hydroxyechinenone + 2 Reduced ferredoxin + H+ + Oxygen <=> Adonixanthin + 2 Oxidized ferredoxin + H2O (R07569, EC 1.14.15.24). Catalysed by beta-carotene 3-hydroxylase: CHYB.
Echinenone <=> 3-Hydroxyechinenone. Echinenone + 2 Reduced ferredoxin + H+ + Oxygen <=> 3-Hydroxyechinenone + 2 Oxidized ferredoxin + H2O (R07562, EC 1.14.15.24). Catalysed by beta-carotene 3-hydroxylase: CHYB.
3-Hydroxyechinenone <=> Adonixanthin. 3-Hydroxyechinenone + 2 Reduced ferredoxin + H+ + Oxygen <=> Adonixanthin + 2 Oxidized ferredoxin + H2O (R07570, EC 1.14.15.24). Catalysed by beta-carotene 3-hydroxylase: CHYB.
Violaxanthin <=> Capsorubin (R07320, EC 5.3.99.8). Catalysed by capsanthin/capsorubin synthase: 109192897.
Antheraxanthin <=> Capsanthin (R07321, EC 5.3.99.8). Catalysed by capsanthin/capsorubin synthase: 109192897.
Dihydrokaempferol <=> Taxifolin. Dihydrokaempferol + [Reduced NADPH---hemoprotein reductase] + Oxygen <=> Taxifolin + [Oxidized NADPH---hemoprotein reductase] + H2O (R03124, EC 1.14.14.82). Catalysed by flavonoid 3'-monooxygenase: Magenta.
Dihydrokaempferol <=> Kaempferol. Dihydrokaempferol + 2-Oxoglutarate + Oxygen <=> Kaempferol + Succinate + CO2 + H2O (R03126, EC 1.14.20.6). Catalysed by flavonol synthase: 109175998.
Kaempferol <=> Quercetin. Kaempferol + [Reduced NADPH---hemoprotein reductase] + Oxygen <=> Quercetin + [Oxidized NADPH---hemoprotein reductase] + H2O (R06538, EC 1.14.14.82). Catalysed by flavonoid 3'-monooxygenase: Magenta.
Kaempferol 3-O-glucoside <=> Kaempferol-3-O-rutinoside. Kaempferol 3-O-glucoside + UDP-L-rhamnose <=> Kaempferol-3-O-rutinoside + UDP (R12046, EC 2.4.1.159). Catalysed by flavonol-3-O-glucoside L-rhamnosyltransferase: 109173663, 109173664, 109173666, 109173669.
cis-3,4-Leucopelargonidin <=> Dihydrokaempferol. cis-3,4-Leucopelargonidin + 2-Oxoglutarate + Oxygen <=> Dihydrokaempferol + Succinate + CO2 + H2O (R06540, EC 1.14.20.4). Catalysed by anthocyanidin synthase: ANS.
Pelargonidin <=> Pelargonidin 3-O-glucoside. Pelargonidin + UDP-glucose <=> Pelargonidin 3-O-glucoside + UDP (R06534, EC 2.4.1.115). Catalysed by anthocyanidin 3-O-glucosyltransferase: UF3GT (109182028), 109191717.
Fe-coproporphyrin III <=> Coproporphyrin III. Fe-coproporphyrin III + 2 H+ <=> Coproporphyrin III + Fe2+ (R11329, EC 4.99.1.9). Catalysed by protoporphyrin/coproporphyrin ferrochelatase: 109179863, 109194114.
Aminofructose 6-phosphate <=> Iminoerythrose 4-phosphate. Aminofructose 6-phosphate + D-Ribose 5-phosphate <=> Iminoerythrose 4-phosphate + Sedoheptulose 7-phosphate (R06590, EC 2.2.1.1). Catalysed by transketolase: 109176497, 109183475, 109188165.
Cadaverine <=> 5-Aminopentanal. Cadaverine + H2O + Oxygen <=> 5-Aminopentanal + Ammonia + Hydrogen peroxide (R06740, EC 1.4.3.21). Catalysed by primary-amine oxidase: 109153239, 109160628, 109160658, 109162359, 109172074, 109175802, 109186033.
AMP <=> ADP. ADP + H2O <=> AMP + Orthophosphate (R00122, EC 3.6.1.5). Catalysed by apyrase: 109166353; apyrase: 109170022, 109175203, 109175205, 109175206, 109189763.
AMP <=> ADP. ATP + AMP <=> 2 ADP (R00127, EC 2.7.4.3). Catalysed by adenylate kinase: 109156820, 109172089, 109175271, 109179919, 109180611, 109191801, 109192554; adenylate kinase: 109188734.
AMP <=> IMP. AMP + H2O <=> IMP + Ammonia (R00181, EC 3.5.4.6). Catalysed by AMP deaminase: 109166373, 109182023.
IMP <=> 1-(5'-Phosphoribosyl)-5-formamido-4-imidazolecarboxamide. IMP + H2O <=> 1-(5'-Phosphoribosyl)-5-formamido-4-imidazolecarboxamide (R01127, EC 3.5.4.10). Catalysed by phosphoribosylaminoimidazolecarboxamide formyltransferase / IMP cyclohydrolase: 109165114.
IMP <=> Xanthosine 5'-phosphate. IMP + NAD+ + H2O <=> Xanthosine 5'-phosphate + NADH + H+ (R01130, EC 1.1.1.205). Catalysed by IMP dehydrogenase: 109154223.
Xanthosine 5'-phosphate <=> Xanthine. Xanthosine 5'-phosphate + Diphosphate <=> Xanthine + 5-Phospho-alpha-D-ribose 1-diphosphate (R02142, EC 2.4.2.8). Catalysed by hypoxanthine phosphoribosyltransferase: 109170374.
Xanthosine 5'-phosphate <=> Xanthosine. Xanthosine 5'-phosphate + H2O <=> Xanthosine + Orthophosphate (R02719, EC 3.1.3.5). Catalysed by 5'/3'-nucleotidase: 109147635, 109163744, 109163745, 109163747, 109163753, 109163754, 109163763, 109163833, 109166052, 109188372, 109192561.
L-Asparagine <=> L-Aspartate. L-Asparagine + H2O <=> L-Aspartate + Ammonia (R00485, EC 3.5.1.1). Catalysed by L-asparaginase / beta-aspartyl-peptidase: 109152660, 109162833, 109170626.
Sulfate <=> Adenylyl sulfate. ATP + Sulfate <=> Diphosphate + Adenylyl sulfate (R00529, EC 2.7.7.4). Catalysed by 3'-phosphoadenosine 5'-phosphosulfate synthase: 109170030, 109175889, 109185898.
L-Asparagine <=> L-Aspartate. ATP + L-Aspartate + L-Glutamine + H2O <=> AMP + Diphosphate + L-Asparagine + L-Glutamate (R00578, EC 6.3.5.4). Catalysed by asparagine synthase (glutamine-hydrolysing): 109163350, 109177688, 109182791.
N-Acetylornithine <=> L-Ornithine. N-Acetylornithine + H2O <=> Acetate + L-Ornithine (R00669, EC 3.5.1.14, 3.5.1.16). Catalysed by acetylornithine deacetylase: 109185407; aminoacylase: 109148830, 109170791.
(S)-Lactate <=> Pyruvate. (S)-Lactate + NAD+ <=> Pyruvate + NADH + H+ (R00703, EC 1.1.1.27). Catalysed by L-lactate dehydrogenase: 109152831, 109162698, 109189745.
Ethanol <=> Acetaldehyde. Ethanol + NADP+ <=> Acetaldehyde + NADPH + H+ (R00746, EC 1.1.1.2). Catalysed by alcohol dehydrogenase (NADP+): 109181877, 109181878, 109182016.
Ethanol <=> Acetaldehyde. Ethanol + NAD+ <=> Acetaldehyde + NADH + H+ (R00754, EC 1.1.1.1). Catalysed by alcohol dehydrogenase: 109164576, 109164577, 109179952, 109189601, 109190985; S-(hydroxymethyl)glutathione dehydrogenase / alcohol dehydrogenase: 109173835, 109174628, 109178696, 109178697, In17 (109178698), 109182211, 109182212, 109184790, 109184791, 109184793, 109189281; alcohol dehydrogenase class-P: 109169903, 109169905, 109169906.
5-Phosphoribosylamine <=> 5-Phospho-alpha-D-ribose 1-diphosphate. 5-Phosphoribosylamine + Diphosphate + L-Glutamate <=> L-Glutamine + 5-Phospho-alpha-D-ribose 1-diphosphate + H2O (R01072, EC 2.4.2.14). Catalysed by amidophosphoribosyltransferase: 109161427, 109165542.
L-Leucine <=> 4-Methyl-2-oxopentanoate. L-Leucine + 2-Oxoglutarate <=> 4-Methyl-2-oxopentanoate + L-Glutamate (R01090, EC 2.6.1.42). Catalysed by branched-chain amino acid aminotransferase: 109149317, 109168564, 109169708, 109177794.
Butanoyl-CoA <=> Crotonoyl-CoA. Butanoyl-CoA + FAD <=> FADH2 + Crotonoyl-CoA (R01175, EC 1.3.3.6, 1.3.8.7). Catalysed by acyl-CoA oxidase: 109147083, 109153232, 109167772, 109167798, 109173202, 109177818, 109178501, 109182024, 109182026, 109188142; acyl-CoA dehydrogenase: 109155797.
L-Asparagine <=> 3-Cyano-L-alanine. L-Asparagine <=> 3-Cyano-L-alanine + H2O (R01267, EC 3.5.5.4, 4.2.1.65). Catalysed by beta-cyano-L-alanine hydratase/nitrilase: 109160194.
Phenyllactate <=> Phenylpyruvate. Phenyllactate + NAD+ <=> Phenylpyruvate + NADH + H+ (R01370, EC 1.1.1.237). Catalysed by hydroxyphenylpyruvate reductase: 109188277.
Phenyllactate <=> Phenylpyruvate. Phenyllactate + NADP+ <=> Phenylpyruvate + NADPH + H+ (R01371, EC 1.1.1.237). Catalysed by hydroxyphenylpyruvate reductase: 109188277.
alpha-D-Glucose <=> beta-D-Glucose (R01602, EC 5.1.3.3). Catalysed by aldose 1-epimerase: 109149554, 109152018, 109153713, 109155417, 109156579, 109158208, 109165555, 109191870.
beta-D-Glucose <=> beta-D-Glucose 6-phosphate. ATP + beta-D-Glucose <=> ADP + beta-D-Glucose 6-phosphate (R01600, EC 2.7.1.1). Catalysed by hexokinase: 109152188, 109153178, 109160363, 109168472, 109170029, 109186304, 109187204, 109190790.
alpha-D-Glucose <=> alpha-D-Glucose 6-phosphate. ATP + alpha-D-Glucose <=> ADP + alpha-D-Glucose 6-phosphate (R01786, EC 2.7.1.1). Catalysed by hexokinase: 109152188, 109153178, 109160363, 109168472, 109170029, 109186304, 109187204, 109190790.
(S)-3-Hydroxybutanoyl-CoA <=> Acetoacetyl-CoA. (S)-3-Hydroxybutanoyl-CoA + NAD+ <=> Acetoacetyl-CoA + NADH + H+ (R01975, EC 1.1.1.35). Catalysed by enoyl-CoA hydratase/3-hydroxyacyl-CoA dehydrogenase: 109148091, 109175130, 109178676, 109178711, 109179559, 109191370.
2-Hexaprenyl-3-methyl-5-hydroxy-6-methoxy-1,4-benzoquinone <=> Ubiquinone-6. 2-Hexaprenyl-3-methyl-5-hydroxy-6-methoxy-1,4-benzoquinone + S-Adenosyl-L-methionine <=> Ubiquinone-6 + S-Adenosyl-L-homocysteine (R02175, EC 2.1.1.64). Catalysed by polyprenyldihydroxybenzoate methyltransferase / 3-demethylubiquinol 3-O-methyltransferase: 109175332.
N-Acetylornithine <=> N-Acetyl-L-glutamate 5-semialdehyde. N-Acetylornithine + 2-Oxoglutarate <=> N-Acetyl-L-glutamate 5-semialdehyde + L-Glutamate (R02283, EC 2.6.1.11). Catalysed by acetylornithine aminotransferase: 109182115.
Cinnamaldehyde <=> Cinnamoyl-CoA. Cinnamaldehyde + CoA + NADP+ <=> Cinnamoyl-CoA + NADPH + H+ (R02506, EC 1.2.1.44). Catalysed by cinnamoyl-CoA reductase: 109162983, 109164697, 109164749, 109191772.
(+)-Neomenthol <=> (-)-Menthone. (+)-Neomenthol + NADP+ <=> (-)-Menthone + NADPH + H+ (R02548, EC 1.1.1.208). Catalysed by (+)-neomenthol dehydrogenase: 109157629, 109157635, 109175705, 109175706, 109175708, 109175709, 109177385, 109177386, 109191651.
Prunasin <=> Mandelonitrile. Prunasin + H2O <=> Mandelonitrile + D-Glucose (R02558, EC 3.2.1.21). Catalysed by beta-glucosidase: 109161702, 109162115, 109162116, 109162117, 109188042, 109191292; beta-glucosidase: 109159477, 109161886, 109163575, 109173850, 109173889, 109181392, 109181662, 109181906, 109191619, 109191638, 109191641, 109191663, 109191669, 109192820, 109193047, 109193075, 109193076; beta-glucosidase: 109150199, 109150703, 109163158, 109163160, 109164899, 109167266, 109167928, 109167931, 109171382, 109171383, 109175775, 109178354.
Long-chain acyl-CoA <=> Long-chain fatty acid. Long-chain acyl-CoA + H2O <=> Long-chain fatty acid + CoA (R09450, EC 3.1.2.2). Catalysed by acyl-coenzyme A thioesterase 1/2/4: 109184689.
Long-chain acyl-CoA <=> Wax ester (R09474, EC 2.3.1.20). Catalysed by diacylglycerol/phytol O-acyltransferase: 109178692, 109181685, 109191413.
Long-chain acyl-CoA <=> Long-chain alcohol. Long-chain acyl-CoA + 2 NADPH + 2 H+ <=> Long-chain alcohol + 2 NADP+ + CoA (R10104, EC 1.2.1.84). Catalysed by alcohol-forming fatty acyl-CoA reductase: 109150613, 109169278, 109173947, 109192750, 109192752, 109192998.
Tropine <=> Tropinone. Tropine + NADP+ <=> Tropinone + NADPH + H+ (R02832, EC 1.1.1.206). Catalysed by tropinone reductase I: 109156447, 109157712, 109157863, 109157864, 109157865, 109157866, 109157867, 109158113, 109158114, 109158840, 109159109, 109159282, 109159284, 109159289, 109159290, 109162786, 109162787, 109172588, 109172589, 109172591, 109180937, 109180938, 109186394, 109186395.
Prunasin <=> Amygdalin. Prunasin + D-Glucose <=> Amygdalin + H2O (R02985, EC 3.2.1.21). Catalysed by beta-glucosidase: 109161702, 109162115, 109162116, 109162117, 109188042, 109191292; beta-glucosidase: 109159477, 109161886, 109163575, 109173850, 109173889, 109181392, 109181662, 109181906, 109191619, 109191638, 109191641, 109191663, 109191669, 109192820, 109193047, 109193075, 109193076; beta-glucosidase: 109150199, 109150703, 109163158, 109163160, 109164899, 109167266, 109167928, 109167931, 109171382, 109171383, 109175775, 109178354.
(S)-3-Hydroxybutanoyl-CoA <=> Crotonoyl-CoA. (S)-3-Hydroxybutanoyl-CoA <=> Crotonoyl-CoA + H2O (R03026, EC 4.2.1.17). Catalysed by enoyl-CoA hydratase: 109169697; enoyl-CoA hydratase/3-hydroxyacyl-CoA dehydrogenase: 109148091, 109175130, 109178676, 109178711, 109179559, 109191370.
(S)-2-Methylbutanoyl-CoA <=> 2-Methylbut-2-enoyl-CoA. (S)-2-Methylbutanoyl-CoA + Acceptor <=> 2-Methylbut-2-enoyl-CoA + Reduced acceptor (R03172, EC 1.3.8.7). Catalysed by acyl-CoA dehydrogenase: 109155797.
Links (S)-2-Methylbutanoyl-CoA and CoA. (S)-2-Methylbutanoyl-CoA + Enzyme N6-(dihydrolipoyl)lysine <=> CoA + [Dihydrolipoyllysine-residue (2-methylpropanoyl)transferase] S-(2-methylbutanoyl)dihydrolipoyllysine (R03174, EC 2.3.1.168). Catalysed by 2-oxoisovalerate dehydrogenase E2 component (dihydrolipoyl transacylase): 109148504.
(R)-3-(4-Hydroxyphenyl)lactate <=> 3-(4-Hydroxyphenyl)pyruvate. (R)-3-(4-Hydroxyphenyl)lactate + NAD+ <=> 3-(4-Hydroxyphenyl)pyruvate + NADH + H+ (R03337, EC 1.1.1.237). Catalysed by hydroxyphenylpyruvate reductase: 109188277.
(R)-3-(4-Hydroxyphenyl)lactate <=> 3-(4-Hydroxyphenyl)pyruvate. (R)-3-(4-Hydroxyphenyl)lactate + NADP+ <=> 3-(4-Hydroxyphenyl)pyruvate + NADPH + H+ (R03339, EC 1.1.1.237). Catalysed by hydroxyphenylpyruvate reductase: 109188277.
Lathosterol <=> 5alpha-Cholest-8-en-3beta-ol (R03353, EC 5.3.3.5). Catalysed by cholestenol Delta-isomerase: 109182765.
(3Z)-Phytochromobilin <=> Biliverdin. (3Z)-Phytochromobilin + 2 Oxidized ferredoxin <=> Biliverdin + 2 Reduced ferredoxin (R03678, EC 1.3.7.4). Catalysed by phytochromobilin:ferredoxin oxidoreductase: 109160056.
5-Phosphoribosylamine <=> 5'-Phosphoribosylglycinamide. ATP + 5-Phosphoribosylamine + Glycine <=> ADP + Orthophosphate + 5'-Phosphoribosylglycinamide (R04144, EC 6.3.4.13). Catalysed by phosphoribosylamine---glycine ligase: 109169515.
5'-Phosphoribosylglycinamide <=> 5'-Phosphoribosyl-N-formylglycinamide. 10-Formyltetrahydrofolate + 5'-Phosphoribosylglycinamide <=> Tetrahydrofolate + 5'-Phosphoribosyl-N-formylglycinamide (R04325, EC 2.1.2.2). Catalysed by phosphoribosylglycinamide formyltransferase: 109154831.
5'-Phosphoribosyl-N-formylglycinamide <=> 2-(Formamido)-N1-(5'-phosphoribosyl)acetamidine. ATP + 5'-Phosphoribosyl-N-formylglycinamide + L-Glutamine + H2O <=> ADP + Orthophosphate + 2-(Formamido)-N1-(5'-phosphoribosyl)acetamidine + L-Glutamate (R04463, EC 6.3.5.3). Catalysed by phosphoribosylformylglycinamidine synthase: 109153836, 109186661.
2-(Formamido)-N1-(5'-phosphoribosyl)acetamidine <=> Aminoimidazole ribotide. ATP + 2-(Formamido)-N1-(5'-phosphoribosyl)acetamidine <=> ADP + Orthophosphate + Aminoimidazole ribotide (R04208, EC 6.3.3.1). Catalysed by phosphoribosylformylglycinamidine cyclo-ligase: 109164642, 109193710.
1-(5-Phospho-D-ribosyl)-5-amino-4-imidazolecarboxylate <=> Aminoimidazole ribotide. 1-(5-Phospho-D-ribosyl)-5-amino-4-imidazolecarboxylate <=> Aminoimidazole ribotide + CO2 (R04209, EC 4.1.1.21). Catalysed by phosphoribosylaminoimidazole carboxylase: 109177453, 109183529.
1-(5-Phospho-D-ribosyl)-5-amino-4-imidazolecarboxylate <=> 1-(5'-Phosphoribosyl)-5-amino-4-(N-succinocarboxamide)-imidazole. ATP + 1-(5-Phospho-D-ribosyl)-5-amino-4-imidazolecarboxylate + L-Aspartate <=> ADP + Orthophosphate + 1-(5'-Phosphoribosyl)-5-amino-4-(N-succinocarboxamide)-imidazole (R04591, EC 6.3.2.6). Catalysed by phosphoribosylaminoimidazole-succinocarboxamide synthase: 109149669.
1-(5'-Phosphoribosyl)-5-amino-4-(N-succinocarboxamide)-imidazole <=> 1-(5'-Phosphoribosyl)-5-amino-4-imidazolecarboxamide. 1-(5'-Phosphoribosyl)-5-amino-4-(N-succinocarboxamide)-imidazole <=> Fumarate + 1-(5'-Phosphoribosyl)-5-amino-4-imidazolecarboxamide (R04559, EC 4.3.2.2). Catalysed by adenylosuccinate lyase: 109160797, 109181892.
1-(5'-Phosphoribosyl)-5-amino-4-imidazolecarboxamide <=> 1-(5'-Phosphoribosyl)-5-formamido-4-imidazolecarboxamide. 10-Formyltetrahydrofolate + 1-(5'-Phosphoribosyl)-5-amino-4-imidazolecarboxamide <=> Tetrahydrofolate + 1-(5'-Phosphoribosyl)-5-formamido-4-imidazolecarboxamide (R04560, EC 2.1.2.3). Catalysed by phosphoribosylaminoimidazolecarboxamide formyltransferase / IMP cyclohydrolase: 109165114.
(2S,3S)-3-Hydroxy-2-methylbutanoyl-CoA <=> 2-Methylbut-2-enoyl-CoA. (2S,3S)-3-Hydroxy-2-methylbutanoyl-CoA <=> 2-Methylbut-2-enoyl-CoA + H2O (R04204, EC 4.2.1.17). Catalysed by enoyl-CoA hydratase: 109169697.
(-)-Jasmonic acid <=> Methyl jasmonate. S-Adenosyl-L-methionine + (-)-Jasmonic acid <=> S-Adenosyl-L-homocysteine + Methyl jasmonate (R05759, EC 2.1.1.141). Catalysed by jasmonate O-methyltransferase: JMT (109179566).
Divinyl chlorophyllide a <=> Chlorophyllide. Divinyl chlorophyllide a + NADPH + H+ <=> Chlorophyllide + NADP+ (R06272, EC 1.3.1.75). Catalysed by divinyl chlorophyllide a 8-vinyl-reductase: 109168326.
Chlorophyllide <=> Protochlorophyllide. Chlorophyllide + NADP+ <=> Protochlorophyllide + NADPH + H+ (R03845, EC 1.3.1.33). Catalysed by protochlorophyllide reductase: 109178131, 109187984.
Protochlorophyllide <=> Divinylprotochlorophyllide. Divinylprotochlorophyllide + NADPH + H+ <=> Protochlorophyllide + NADP+ (R06896, EC 1.3.1.75). Catalysed by divinyl chlorophyllide a 8-vinyl-reductase: 109168326.
Chlorophyllide <=> Chlorophyll a. Chlorophyll a + H2O <=> Chlorophyllide + Phytol (R05618, EC 3.1.1.14). Catalysed by chlorophyllase: 109161293, 109176252.
Chlorophyll a <=> Pheophytin a. Chlorophyll a + 2 H+ <=> Pheophytin a + Magnesium cation (R08584, EC 4.99.1.10). Catalysed by magnesium dechelatase: 109151097, 109153247, 109183467.
Chlorophyllide <=> Chlorophyll a. Chlorophyllide + Phytyl diphosphate <=> Chlorophyll a + Diphosphate (R06284, EC 2.5.1.62). Catalysed by chlorophyll/bacteriochlorophyll a synthase: 109157707, 109183446.
Chlorophyllide <=> 7(1)-Hydroxychlorophyllide a. Chlorophyllide + Oxygen + NADPH + H+ <=> 7(1)-Hydroxychlorophyllide a + H2O + NADP+ (R08203, EC 1.14.13.122). Catalysed by chlorophyllide a oxygenase: 109177427.
7(1)-Hydroxychlorophyllide a <=> Chlorophyllide b. 7(1)-Hydroxychlorophyllide a + Oxygen + NADPH + H+ <=> Chlorophyllide b + 2 H2O + NADP+ (R08204, EC 1.14.13.122). Catalysed by chlorophyllide a oxygenase: 109177427.
Chlorophyllide b <=> Chlorophyll b. Chlorophyllide b + Phytyl diphosphate <=> Chlorophyll b + Diphosphate (R09067, EC 2.5.1.62). Catalysed by chlorophyll/bacteriochlorophyll a synthase: 109157707, 109183446.
Chlorophyll b <=> 7(1)-Hydroxychlorophyll a. 7(1)-Hydroxychlorophyll a + NAD+ <=> Chlorophyll b + NADH + H+ (R09069, EC 1.1.1.294). Catalysed by chlorophyll(ide) b reductase: 109148373, 109186412.
7(1)-Hydroxychlorophyll a <=> Chlorophyll a. 7(1)-Hydroxychlorophyll a + 2 Reduced ferredoxin + 2 H+ <=> Chlorophyll a + 2 Oxidized ferredoxin + H2O (R09071, EC 1.17.7.2). Catalysed by 7-hydroxymethyl chlorophyll a reductase: 109162167.
Chlorophyll b <=> 7(1)-Hydroxychlorophyll a. 7(1)-Hydroxychlorophyll a + NADP+ <=> Chlorophyll b + NADPH + H+ (R09070, EC 1.1.1.294). Catalysed by chlorophyll(ide) b reductase: 109148373, 109186412.
Chlorophyllide b <=> Chlorophyll b. Chlorophyll b + H2O <=> Chlorophyllide b + Phytol (R09068, EC 3.1.1.14). Catalysed by chlorophyllase: 109161293, 109176252.
7(1)-Hydroxychlorophyllide a <=> Chlorophyllide b. 7(1)-Hydroxychlorophyllide a + NAD+ <=> Chlorophyllide b + NADH + H+ (R08914, EC 1.1.1.294). Catalysed by chlorophyll(ide) b reductase: 109148373, 109186412.
7(1)-Hydroxychlorophyllide a <=> Chlorophyllide b. 7(1)-Hydroxychlorophyllide a + NADP+ <=> Chlorophyllide b + NADPH + H+ (R08915, EC 1.1.1.294). Catalysed by chlorophyll(ide) b reductase: 109148373, 109186412.
Chlorophyllide <=> Pheophorbide a. Chlorophyllide + 2 H+ <=> Pheophorbide a + Magnesium cation (R09033, EC 4.99.1.10). Catalysed by magnesium dechelatase: 109151097, 109153247, 109183467.
Pheophorbide a <=> Red chlorophyll catabolite. Pheophorbide a + 2 Reduced ferredoxin + 2 H+ + Oxygen <=> Red chlorophyll catabolite + 2 Oxidized ferredoxin (R08921, EC 1.14.15.17). Catalysed by pheophorbide a oxygenase: 109181409.
Bacteriochlorophyllide a <=> Geranylgeranyl bacteriochlorophyllide a. Geranylgeranyl diphosphate + Bacteriochlorophyllide a <=> Geranylgeranyl bacteriochlorophyllide a + Diphosphate (R11514, EC 2.5.1.133). Catalysed by chlorophyll/bacteriochlorophyll a synthase: 109157707, 109183446.
Divinyl chlorophyllide a <=> Divinylprotochlorophyllide. Divinyl chlorophyllide a + NADP+ <=> Divinylprotochlorophyllide + NADPH + H+ (R06286, EC 1.3.1.33). Catalysed by protochlorophyllide reductase: 109178131, 109187984.
Cyanidin <=> Leucocyanidin. Cyanidin + Succinate + CO2 + 2 H2O <=> Leucocyanidin + 2-Oxoglutarate + Oxygen + H+ (R05036, EC 1.14.20.4). Catalysed by anthocyanidin synthase: ANS.
Leucocyanidin <=> Taxifolin. Leucocyanidin + NADP+ <=> Taxifolin + NADPH + H+ (R03636, EC 1.1.1.219). Catalysed by bifunctional dihydroflavonol 4-reductase/flavanone 4-reductase: DFR-A, DFR-B, DFR-C.
Leucocyanidin <=> Taxifolin. Leucocyanidin + 2-Oxoglutarate + Oxygen <=> Taxifolin + Succinate + CO2 + H2O (R05723, EC 1.14.20.4). Catalysed by anthocyanidin synthase: ANS.
Cyanidin <=> Cyanidin 3-O-glucoside. Cyanidin + UDP-glucose <=> Cyanidin 3-O-glucoside + UDP (R06535, EC 2.4.1.115). Catalysed by anthocyanidin 3-O-glucosyltransferase: UF3GT, 109191717.
Delphinidin <=> Leucodelphinidin. Delphinidin + Succinate + CO2 + 2 H2O <=> Leucodelphinidin + 2-Oxoglutarate + Oxygen + H+ (R05037, EC 1.14.20.4). Catalysed by anthocyanidin synthase: ANS.
Leucodelphinidin <=> Dihydromyricetin. Leucodelphinidin + NADP+ <=> Dihydromyricetin + NADPH + H+ (R05038, EC 1.1.1.219). Catalysed by bifunctional dihydroflavonol 4-reductase/flavanone 4-reductase: DFR-A, DFR-B, DFR-C.
Delphinidin <=> Delphinidin 3-O-glucoside. Delphinidin + UDP-glucose <=> Delphinidin 3-O-glucoside + UDP (R06536, EC 2.4.1.115). Catalysed by anthocyanidin 3-O-glucosyltransferase: UF3GT, 109191717.
Lathosterol <=> 7-Dehydrocholesterol. Lathosterol + 2 Ferrocytochrome b5 + Oxygen + 2 H+ <=> 7-Dehydrocholesterol + 2 Ferricytochrome b5 + 2 H2O (R07215, EC 1.14.19.20). Catalysed by Delta7-sterol 5-desaturase: 109168439, 109174285.
1,7-Dimethylxanthine <=> 1,7-Dimethyluric acid. 1,7-Dimethylxanthine + Oxygen + H2O <=> 1,7-Dimethyluric acid + Hydrogen peroxide (R07977, EC 1.17.3.2). Catalysed by xanthine dehydrogenase/oxidase: 109160132.
Primary fluorescent chlorophyll catabolite <=> Red chlorophyll catabolite. Primary fluorescent chlorophyll catabolite + 2 Oxidized ferredoxin <=> Red chlorophyll catabolite + 2 Reduced ferredoxin + 2 H+ (R09032, EC 1.3.7.12). Catalysed by red chlorophyll catabolite reductase: 109177802.
Long-chain aldehyde <=> Alkane. Long-chain aldehyde <=> Alkane + CO (R09466, EC 4.1.99.5). Catalysed by aldehyde decarbonylase: 109182241, 109182254, 109182262.
(2E,6E)-Farnesol <=> trans,trans-Farnesyl phosphate. (2E,6E)-Farnesol + CTP <=> trans,trans-Farnesyl phosphate + CDP (R09849, EC 2.7.1.216). Catalysed by farnesol kinase: 109164267.
(+)-Secoisolariciresinol <=> (-)-Lariciresinol. (+)-Secoisolariciresinol + NADP+ <=> (-)-Lariciresinol + NADPH + H+ (R10228, EC 1.23.1.4). Catalysed by pinoresinol/lariciresinol reductase: 109177381, 109177391, 109177392.
(-)-Lariciresinol <=> (-)-Pinoresinol. (-)-Lariciresinol + NADP+ <=> (-)-Pinoresinol + NADPH + H+ (R10227, EC 1.23.1.3). Catalysed by pinoresinol/lariciresinol reductase: 109177381, 109177391, 109177392.
(2E,6E)-Farnesol <=> 2-trans,6-trans-Farnesal. (2E,6E)-Farnesol + NAD+ <=> 2-trans,6-trans-Farnesal + NADH + H+ (R10412, EC 1.1.1.354). Catalysed by NAD+-dependent farnesol dehydrogenase: 109149773.
Very-long-chain (3R)-3-hydroxyacyl-CoA <=> Very-long-chain 3-oxoacyl-CoA. Very-long-chain (3R)-3-hydroxyacyl-CoA + NADP+ <=> Very-long-chain 3-oxoacyl-CoA + NADPH + H+ (R10826, EC 1.1.1.330). Catalysed by 17beta-estradiol 17-dehydrogenase / very-long-chain 3-oxoacyl-CoA reductase: 109178251, 109178252, 109178253.
Very-long-chain (3R)-3-hydroxyacyl-CoA <=> Very-long-chain trans-2,3-dehydroacyl-CoA. Very-long-chain (3R)-3-hydroxyacyl-CoA <=> Very-long-chain trans-2,3-dehydroacyl-CoA + H2O (R10827, EC 4.2.1.134). Catalysed by very-long-chain (3R)-3-hydroxyacyl-CoA dehydratase: 109180148, 109188898, 109192762.
Very-long-chain trans-2,3-dehydroacyl-CoA <=> Very-long-chain acyl-CoA. Very-long-chain acyl-CoA + NADP+ <=> Very-long-chain trans-2,3-dehydroacyl-CoA + NADPH + H+ (R10828, EC 1.3.1.93). Catalysed by very-long-chain enoyl-CoA reductase: 109186449.
Bacteriochlorophyll a <=> Geranylgeranyl bacteriochlorophyllide a. Bacteriochlorophyll a + 3 NADP+ <=> Geranylgeranyl bacteriochlorophyllide a + 3 NADPH + 3 H+ (R11226, EC 1.3.1.111). Catalysed by geranylgeranyl diphosphate/geranylgeranyl-bacteriochlorophyllide a reductase: 109148056, 109193543.
Dihydro-4-coumaroyl-CoA <=> Phloretin. Dihydro-4-coumaroyl-CoA + 3 Malonyl-CoA <=> Phloretin + 4 CoA + 3 CO2 (R12117, EC 2.3.1.74). Catalysed by chalcone synthase: CHS-E, CHS-D, CHSB, CHSA, 109189178.
9-Hydroxy-12-oxo-10(E),15(Z)-octadecadienoic acid <=> 9-Hydroxy-12-oxo-15(Z)-octadecenoic acid. 9-Hydroxy-12-oxo-10(E),15(Z)-octadecadienoic acid + NADPH + H+ <=> 9-Hydroxy-12-oxo-15(Z)-octadecenoic acid + NADP+ (R12141, EC 1.3.1.-). Catalysed by chloroplastic oxoene reductase: 109162304, 109162309, 109173668, 109173818, 109182536.
UDP-glucose <=> D-Glucose 1-phosphate. UDP-glucose + H2O <=> UMP + D-Glucose 1-phosphate (R00287, EC 3.6.1.9). Catalysed by ectonucleotide pyrophosphatase/phosphodiesterase family member 1/3: 109186768.
UDP-glucose <=> D-Glucose 1-phosphate. UTP + D-Glucose 1-phosphate <=> Diphosphate + UDP-glucose (R00289, EC 2.7.7.64, 2.7.7.9). Catalysed by UTP--glucose-1-phosphate uridylyltransferase: 109156038, 109177756; UDP-sugar pyrophosphorylase: 109170461.
UDP-glucose <=> Amylose. UDP-glucose + Amylose <=> UDP + Amylose (R00292, EC 2.4.1.242). Catalysed by granule-bound starch synthase: waxy.
D-Fructose <=> D-Fructose 6-phosphate. ATP + D-Fructose <=> ADP + D-Fructose 6-phosphate (R00760, EC 2.7.1.1, 2.7.1.4). Catalysed by hexokinase: 109152188, 109153178, 109160363, 109168472, 109170029, 109186304, 109187204, 109190790; fructokinase: 109146516, 109152428, 109161801, 109168499.
UDP-glucose <=> Sucrose 6'-phosphate. UDP-glucose + D-Fructose 6-phosphate <=> UDP + Sucrose 6'-phosphate (R00766, EC 2.4.1.14). Catalysed by sucrose-phosphate synthase: 109148848, 109176232, 109178772.
Sucrose 6'-phosphate <=> Sucrose. Sucrose 6'-phosphate + H2O <=> Sucrose + Orthophosphate (R00805, EC 3.1.3.24). Catalysed by sucrose-6-phosphatase: 109181503.
Sucrose <=> D-Fructose. Sucrose + H2O <=> D-Fructose + D-Glucose (R00801, EC 3.2.1.20, 3.2.1.26). Catalysed by alpha-glucosidase: 109152974, 109176839, 109176842, 109176878; beta-fructofuranosidase: 109151400, 109156908, 109156909, 109166941, 109181771, 109186906, 109188027, 109188174, 109189788, 109190232.
Sucrose <=> UDP-glucose. UDP-glucose + D-Fructose <=> UDP + Sucrose (R00806, EC 2.4.1.13). Catalysed by sucrose synthase: 109160151, 109167470, 109170760, 109172636, 109187875, 109190716, 109192510.
UDP-glucose <=> alpha,alpha'-Trehalose 6-phosphate. UDP-glucose + alpha-D-Glucose 6-phosphate <=> UDP + alpha,alpha'-Trehalose 6-phosphate (R02737, EC 2.4.1.15). Catalysed by trehalose 6-phosphate synthase/phosphatase: 109154828, 109155927, 109156865, 109162492, 109162518, 109171891, 109171963, 109177153, 109187690, 109187816.
alpha,alpha'-Trehalose 6-phosphate <=> alpha,alpha-Trehalose. alpha,alpha'-Trehalose 6-phosphate + H2O <=> alpha,alpha-Trehalose + Orthophosphate (R02778, EC 3.1.3.12). Catalysed by trehalose 6-phosphate phosphatase: 109149157, 109151049, 109153109, 109170377, 109173185, 109177691, 109178436, 109186771, 109194055; trehalose 6-phosphate synthase/phosphatase: 109154828, 109155927, 109156865, 109162492, 109162518, 109171891, 109171963, 109177153, 109187690, 109187816.
Links UDP-glucose and UDP-6-sulfoquinovose. UDP-glucose + Sulfite <=> UDP-6-sulfoquinovose + H2O (R05775, EC 3.13.1.1). Catalysed by UDP-sulfoquinovose synthase: 109185020.
(S)-3-Methyl-2-oxopentanoic acid + Enzyme N6-(lipoyl)lysine <=> [Dihydrolipoyllysine-residue (2-methylpropanoyl)transferase] S-(2-methylbutanoyl)dihydrolipoyllysine + CO2 (R04225, EC 1.2.4.4). Catalysed by 2-oxoisovalerate dehydrogenase E1 component subunit alpha: 109170577, 109176800; 2-oxoisovalerate dehydrogenase E1 component subunit beta: 109152449.
Prephytoene diphosphate <=> all-trans-Phytoene + Diphosphate (R07270, EC 2.5.1.32). Catalysed by 15-cis-phytoene synthase: 109159998, 109167729, 109177906.
Episterol + 2 Ferrocytochrome b5 + Oxygen + 2 H+ <=> 5,7,24(28)-Ergostatrienol + 2 Ferricytochrome b5 + 2 H2O (R07505). Catalysed by Delta7-sterol 5-desaturase: 109168439, 109174285.
Enzyme N6-(dihydrolipoyl)lysine + NAD+ <=> Enzyme N6-(lipoyl)lysine + NADH + H+ (R07618, EC 1.8.1.4). Catalysed by dihydrolipoyl dehydrogenase: 109155430, 109158038, 109175588, 109182311.

## Other genes on the map
109176574: pyruvate, phosphate dikinase 2 [K01006; EC 2.7.9.1]
109158976: pyruvate decarboxylase 1-like [K01568; EC 4.1.1.1]
109159059: pyruvate decarboxylase 1 [K01568; EC 4.1.1.1]
109181768: pyruvate decarboxylase 1 [K01568; EC 4.1.1.1]
